# Metabolic pathways - Acetobacter pasteurianus IFO 3283-12 (part 3 of 6)
KEGG pathway apg01100
Organism: Acetobacter pasteurianus IFO 3283-12 (Prokaryotes > Bacteria > Alphaproteobacteria > Acetobacter)
The steps and any description are KEGG's general ones. This genome's genes are matched to them by orthology.
Only part of this genome's gene assignments is listed here.

[Lipoic acid biosynthesis, plants and bacteria, octanoyl-ACP => dihydrolipoyl-E2/H (module M00881, complete in this genome)]
(4) [Glycine cleavage system H]-N6-octanoyl-L-lysine <=> Dihydrolipoylprotein. [Glycine cleavage system H]-N6-octanoyl-L-lysine + [Fe-S] cluster scaffold protein carrying a [4Fe-4S]2+ cluster + 2 S-Adenosyl-L-methionine + 2 Reduced [2Fe-2S] ferredoxin + 8 H+ <=> Dihydrolipoylprotein + [Fe-S] cluster scaffold protein + 2 Hydrogen sulfide + 4 Fe2+ + 2 L-Methionine + 2 5'-Deoxyadenosine + 2 Oxidized [2Fe-2S] ferredoxin (R12424, EC 2.8.1.8). Catalysed by lipoyl synthase: APA12_12140.

[Serine biosynthesis, glycerate-3P => serine (module M00020, complete in this genome)]
(1) 3-Phospho-D-glycerate <=> 3-Phosphonooxypyruvate. 3-Phospho-D-glycerate + NAD+ <=> 3-Phosphonooxypyruvate + NADH + H+ (R01513, EC 1.1.1.95). Catalysed by D-3-phosphoglycerate dehydrogenase / 2-oxoglutarate reductase: APA12_11910.
(2) 3-Phosphonooxypyruvate <=> O-Phospho-L-serine. O-Phospho-L-serine + 2-Oxoglutarate <=> 3-Phosphonooxypyruvate + L-Glutamate (R04173, EC 2.6.1.52). Catalysed by phosphoserine aminotransferase: APA12_00230.
(3) O-Phospho-L-serine <=> L-Serine. O-Phospho-L-serine + H2O <=> L-Serine + Orthophosphate (R00582, EC 3.1.3.3). Catalysed by phosphoserine phosphatase: APA12_19290.

[Proline biosynthesis, glutamate => proline (module M00015, complete in this genome)]
(1) L-Glutamate <=> L-Glutamyl 5-phosphate. ATP + L-Glutamate <=> ADP + L-Glutamyl 5-phosphate (R00239, EC 2.7.2.11). Catalysed by glutamate 5-kinase: APA12_18840.
(2) L-Glutamyl 5-phosphate <=> L-Glutamate 5-semialdehyde. L-Glutamate 5-semialdehyde + Orthophosphate + NADP+ <=> L-Glutamyl 5-phosphate + NADPH + H+ (R03313, EC 1.2.1.41). Catalysed by glutamate-5-semialdehyde dehydrogenase: APA12_03740.
(3) L-Glutamate 5-semialdehyde <=> (S)-1-Pyrroline-5-carboxylate. L-Glutamate 5-semialdehyde <=> (S)-1-Pyrroline-5-carboxylate + H2O (R03314). Non-enzymatic.
(4) (S)-1-Pyrroline-5-carboxylate <=> L-Proline. L-Proline + NADP+ <=> (S)-1-Pyrroline-5-carboxylate + NADPH + H+ (R01251, EC 1.5.1.2). Catalysed by pyrroline-5-carboxylate reductase: APA12_26410.

[Phosphatidylcholine (PC) biosynthesis, PE => PC (module M00091, complete in this genome)]
(1) Phosphatidylethanolamine <=> Phosphatidyl-N-methylethanolamine. S-Adenosyl-L-methionine + Phosphatidylethanolamine <=> S-Adenosyl-L-homocysteine + Phosphatidyl-N-methylethanolamine (R02056, EC 2.1.1.17). Catalysed by phosphatidylethanolamine/phosphatidyl-N-methylethanolamine N-methyltransferase: APA12_16840.
(2) Phosphatidyl-N-methylethanolamine <=> Phosphatidyl-N-dimethylethanolamine. S-Adenosyl-L-methionine + Phosphatidyl-N-methylethanolamine <=> S-Adenosyl-L-homocysteine + Phosphatidyl-N-dimethylethanolamine (R03424, EC 2.1.1.71). Catalysed by phosphatidylethanolamine/phosphatidyl-N-methylethanolamine N-methyltransferase: APA12_16840.
(3) Phosphatidyl-N-dimethylethanolamine <=> Phosphatidylcholine. S-Adenosyl-L-methionine + Phosphatidyl-N-dimethylethanolamine <=> S-Adenosyl-L-homocysteine + Phosphatidylcholine (R01320, EC 2.1.1.71). Catalysed by phosphatidylethanolamine/phosphatidyl-N-methylethanolamine N-methyltransferase: APA12_16840.

[Phosphatidylethanolamine (PE) biosynthesis, PA => PS => PE (module M00093, complete in this genome)]
(1) Phosphatidate <=> CDP-diacylglycerol. CTP + Phosphatidate <=> Diphosphate + CDP-diacylglycerol (R01799, EC 2.7.7.41). Catalysed by phosphatidate cytidylyltransferase: APA12_06530.
(2) CDP-diacylglycerol <=> Phosphatidylserine. CDP-diacylglycerol + L-Serine <=> CMP + Phosphatidylserine (R01800, EC 2.7.8.8). Catalysed by CDP-diacylglycerol---serine O-phosphatidyltransferase: APA12_07820.
(3) Phosphatidylserine <=> Phosphatidylethanolamine. Phosphatidylserine <=> Phosphatidylethanolamine + CO2 (R02055, EC 4.1.1.65). Catalysed by phosphatidylserine decarboxylase: APA12_07830.

[Arginine biosynthesis, ornithine => arginine (module M00844, complete in this genome)]
(1) Carbamoyl phosphate + L-Ornithine <=> L-Citrulline. Carbamoyl phosphate + L-Ornithine <=> Orthophosphate + L-Citrulline (R01398, EC 2.1.3.3). Catalysed by ornithine carbamoyltransferase: APA12_07290.
(2) L-Citrulline + L-Aspartate <=> N-(L-Arginino)succinate. ATP + L-Citrulline + L-Aspartate <=> AMP + Diphosphate + N-(L-Arginino)succinate (R01954, EC 6.3.4.5). Catalysed by argininosuccinate synthase: APA12_14980.
(3) N-(L-Arginino)succinate <=> L-Arginine + Fumarate. N-(L-Arginino)succinate <=> Fumarate + L-Arginine (R01086, EC 4.3.2.1). Catalysed by argininosuccinate lyase: APA12_08650.

[GDP-Man biosynthesis, Fru-6P => GDP-Man (module M01000, complete in this genome)]
(1) D-Fructose 6-phosphate <=> D-Mannose 6-phosphate. D-Mannose 6-phosphate <=> D-Fructose 6-phosphate (R00772, EC 5.3.1.8). Catalysed by mannose-1-phosphate guanylyltransferase / mannose-6-phosphate isomerase: APA12_18380.
(2) D-Mannose 6-phosphate <=> D-Mannose 1-phosphate (R01818, EC 5.4.2.8). Catalysed by phosphomannomutase: APA12_11180.
(3) D-Mannose 1-phosphate <=> GDP-mannose. GTP + D-Mannose 1-phosphate <=> Diphosphate + GDP-mannose (R00885, EC 2.7.7.13). Catalysed by mannose-1-phosphate guanylyltransferase / mannose-6-phosphate isomerase: APA12_18380.

[Cysteine biosynthesis, serine => cysteine (module M00021, complete in this genome)]
(1) L-Serine <=> O-Acetyl-L-serine. L-Serine + Acetyl-CoA <=> O-Acetyl-L-serine + CoA (R00586, EC 2.3.1.30). Catalysed by serine O-acetyltransferase: APA12_17720.
(2) O-Acetyl-L-serine + Hydrogen sulfide <=> L-Cysteine. O-Acetyl-L-serine + Hydrogen sulfide <=> L-Cysteine + Acetate (R00897, EC 2.5.1.47). Catalysed by cysteine synthase: APA12_07480, APA12_22700.

[Glutathione biosynthesis, glutamate => glutathione (module M00118, complete in this genome)]
(1) L-Glutamate <=> gamma-L-Glutamyl-L-cysteine. ATP + L-Glutamate + L-Cysteine <=> ADP + Orthophosphate + gamma-L-Glutamyl-L-cysteine (R00894, EC 6.3.2.2). Catalysed by glutamate---cysteine ligase: APA12_17270.
(2) gamma-L-Glutamyl-L-cysteine <=> Glutathione. ATP + gamma-L-Glutamyl-L-cysteine + Glycine <=> ADP + Orthophosphate + Glutathione (R00497, EC 6.3.2.3). Catalysed by glutathione synthase: APA12_16860.

[Phosphate acetyltransferase-acetate kinase pathway, acetyl-CoA => acetate (module M00579, complete in this genome)]
(1) Acetyl-CoA <=> Acetyl phosphate. Acetyl-CoA + Orthophosphate <=> CoA + Acetyl phosphate (R00230, EC 2.3.1.8). Catalysed by phosphate acetyltransferase: APA12_14710.
(2) Acetyl phosphate <=> Acetate. ATP + Acetate <=> ADP + Acetyl phosphate (R00315, EC 2.7.2.1). Catalysed by acetate kinase: APA12_14700.

[CAM (Crassulacean acid metabolism), light (module M00169, complete in this genome)]
(1) (S)-Malate <=> Pyruvate + CO2. (S)-Malate + NADP+ <=> Pyruvate + CO2 + NADPH + H+ (R00216, EC 1.1.1.40). Catalysed by malate dehydrogenase (oxaloacetate-decarboxylating)(NADP+): APA12_01110.
(2) Pyruvate <=> Phosphoenolpyruvate. ATP + Pyruvate + Orthophosphate <=> AMP + Phosphoenolpyruvate + Diphosphate (R00206, EC 2.7.9.1). Catalysed by pyruvate, orthophosphate dikinase: APA12_19100.

[Proline degradation, proline => glutamate (module M00970, complete in this genome)]
(1) L-Proline <=> (S)-1-Pyrroline-5-carboxylate. L-Proline + Quinone <=> (S)-1-Pyrroline-5-carboxylate + Hydroquinone (R01253, EC 1.5.5.2). Catalysed by RHH-type transcriptional regulator, proline utilization regulon repressor / proline dehydrogenase / delta 1-pyrroline-5-carboxylate dehydrogenase: APA12_07050.
(2) (S)-1-Pyrroline-5-carboxylate <=> L-Glutamate 5-semialdehyde. L-Glutamate 5-semialdehyde <=> (S)-1-Pyrroline-5-carboxylate + H2O (R03314). Non-enzymatic.
(3) L-Glutamate 5-semialdehyde <=> L-Glutamate. L-Glutamate 5-semialdehyde + NADP+ + H2O <=> L-Glutamate + NADPH + H+ (R13148, EC 1.2.1.88). Catalysed by RHH-type transcriptional regulator, proline utilization regulon repressor / proline dehydrogenase / delta 1-pyrroline-5-carboxylate dehydrogenase: APA12_07050.

[UDP-GlcA/GalA biosynthesis, UDP-Glc => UDP-GlcA => UDP-GalA (module M00999, complete in this genome)]
(1) UDP-glucose <=> UDP-glucuronate. UDP-glucose + H2O + 2 NAD+ <=> UDP-glucuronate + 2 NADH + 2 H+ (R00286, EC 1.1.1.22). Catalysed by UDPglucose 6-dehydrogenase: APA12_17690.
(2) UDP-glucuronate <=> UDP-D-galacturonate (R01385, EC 5.1.3.6). Catalysed by UDP-glucuronate 4-epimerase: APA12_24140.

[UDP-Galf biosynthesis, UDP-Glc => UDP-Galf (module M01004, complete in this genome)]
(1) UDP-glucose <=> UDP-alpha-D-galactose (R00291, EC 5.1.3.2). Catalysed by UDP-glucose 4-epimerase: APA12_08610.
(2) UDP-alpha-D-galactose <=> UDP-alpha-D-galactofuranose (R00505, EC 5.4.99.9). Catalysed by UDP-galactopyranose mutase: APA12_17590.

[Reductive pentose phosphate cycle (Calvin cycle) (module M00165, partly present)]
(1) CO2 + D-Ribulose 1,5-bisphosphate <=> 3-Phospho-D-glycerate. Reaction R00024.
(2) 3-Phospho-D-glycerate <=> 3-Phospho-D-glyceroyl phosphate. Reaction R01512 (APA12_00370), as in step 3 of module M00002.
(3) 3-Phospho-D-glyceroyl phosphate <=> D-Glyceraldehyde 3-phosphate. Reaction R01061 (APA12_00380), as in step 2 of module M00002.
(4) D-Glyceraldehyde 3-phosphate <=> Glycerone phosphate. Reaction R01015 (APA12_12250), as in step 1 of module M00002.
(5) D-Glyceraldehyde 3-phosphate + Glycerone phosphate <=> D-Fructose 1,6-bisphosphate. D-Fructose 1,6-bisphosphate <=> Glycerone phosphate + D-Glyceraldehyde 3-phosphate (R01068, EC 4.1.2.13). Catalysed by fructose-bisphosphate aldolase, class I: APA12_02600.
(6) D-Fructose 1,6-bisphosphate <=> D-Fructose 6-phosphate. D-Fructose 1,6-bisphosphate + H2O <=> D-Fructose 6-phosphate + Orthophosphate (R00762, EC 3.1.3.11). Catalysed by fructose-1,6-bisphosphatase II / sedoheptulose-1,7-bisphosphatase: APA12_21350.
(7) D-Fructose 6-phosphate + D-Glyceraldehyde 3-phosphate <=> D-Erythrose 4-phosphate + D-Xylulose 5-phosphate. Reaction R01067 (APA12_00390, APA12_23110), as in step 8 of module M00004.
(8) D-Erythrose 4-phosphate + Glycerone phosphate <=> Sedoheptulose 1,7-bisphosphate. Sedoheptulose 1,7-bisphosphate <=> Glycerone phosphate + D-Erythrose 4-phosphate (R01829, EC 4.1.2.13). Catalysed by fructose-bisphosphate aldolase, class I: APA12_02600.
(9) From the product of step 7: D-Erythrose 4-phosphate + D-Fructose 6-phosphate <=> Sedoheptulose 7-phosphate + D-Glyceraldehyde 3-phosphate. Reaction R08575 (APA12_23120), as in step 7 of module M00004.
(10) From the product of step 8: Sedoheptulose 1,7-bisphosphate <=> Sedoheptulose 7-phosphate. Sedoheptulose 1,7-bisphosphate + H2O <=> Sedoheptulose 7-phosphate + Orthophosphate (R01845, EC 3.1.3.11, 3.1.3.37). Catalysed by fructose-1,6-bisphosphatase II / sedoheptulose-1,7-bisphosphatase: APA12_21350.
(11) Sedoheptulose 7-phosphate + D-Glyceraldehyde 3-phosphate <=> D-Ribose 5-phosphate + D-Xylulose 5-phosphate. Reaction R01641 (APA12_00390, APA12_23110), as in step 6 of module M00004.
(12) D-Ribose 5-phosphate <=> D-Ribulose 5-phosphate. Reaction R01056 (APA12_23160), as in step 5 of module M00004.
(13) From the product of step 11: D-Xylulose 5-phosphate <=> D-Ribulose 5-phosphate. Reaction R01529 (APA12_08750), as in step 4 of module M00004.
(14) D-Ribulose 5-phosphate <=> D-Ribulose 1,5-bisphosphate. Reaction R01523.

[Cobalamin biosynthesis, anaerobic, uroporphyrinogen III => sirohydrochlorin => cobyrinate a,c-diamide (module M00924, partly present)]
(1) Uroporphyrinogen III <=> Precorrin 2. 2 S-Adenosyl-L-methionine + Uroporphyrinogen III <=> 2 S-Adenosyl-L-homocysteine + Precorrin 2 (R03194, EC 2.1.1.107). Catalysed by uroporphyrin-III C-methyltransferase / precorrin-2 dehydrogenase / sirohydrochlorin ferrochelatase: APA12_21940.
(2) Precorrin 2 <=> Sirohydrochlorin. Precorrin 2 + NAD+ <=> Sirohydrochlorin + NADH + H+ (R03947, EC 1.3.1.76). Catalysed by uroporphyrin-III C-methyltransferase / precorrin-2 dehydrogenase / sirohydrochlorin ferrochelatase: APA12_21940.
(3) Sirohydrochlorin <=> Cobalt-sirohydrochlorin. Reaction R05807.
(4) Cobalt-sirohydrochlorin <=> Cobalt-factor III. Cobalt-sirohydrochlorin + S-Adenosyl-L-methionine <=> Cobalt-factor III + S-Adenosyl-L-homocysteine (R05808, EC 2.1.1.151). Catalysed by precorrin-2/cobalt-factor-2 C20-methyltransferase: APA12_14540.
(5) Cobalt-factor III <=> Cobalt-precorrin 4. S-Adenosyl-L-methionine + Cobalt-factor III + Reduced acceptor <=> S-Adenosyl-L-homocysteine + Cobalt-precorrin 4 + Acceptor (R11580, EC 2.1.1.272). Catalysed by precorrin-3B C17-methyltransferase / cobalt-factor III methyltransferase: APA12_14530.
(6) Cobalt-precorrin 4 <=> Cobalt-precorrin 5A. Cobalt-precorrin 4 + S-Adenosyl-L-methionine <=> Cobalt-precorrin 5A + S-Adenosyl-L-homocysteine (R05810, EC 2.1.1.271). Catalysed by precorrin-4/cobalt-precorrin-4 C11-methyltransferase: APA12_14490.
(7) Cobalt-precorrin 5A <=> Cobalt-precorrin 5B. Cobalt-precorrin 5A + H2O <=> Cobalt-precorrin 5B + Acetaldehyde (R07772, EC 3.7.1.12). Catalysed by cobalt-precorrin 5A hydrolase: cbiG (APA12_14500).
(8) Cobalt-precorrin 5B <=> Cobalt-precorrin 6. Cobalt-precorrin 5B + S-Adenosyl-L-methionine <=> Cobalt-precorrin 6 + S-Adenosyl-L-homocysteine (R07773, EC 2.1.1.195). Catalysed by cobalt-precorrin-5B (C1)-methyltransferase: cbiD (APA12_14480).
(9) Cobalt-precorrin 6 <=> Cobalt-dihydro-precorrin 6. Cobalt-precorrin 6 + NADH + H+ <=> Cobalt-dihydro-precorrin 6 + NAD+ (R05812, EC 1.3.1.106). Catalysed by precorrin-6A/cobalt-precorrin-6A reductase: APA12_14520.
(10) Cobalt-dihydro-precorrin 6 <=> Cobalt-precorrin 7. Cobalt-dihydro-precorrin 6 + S-Adenosyl-L-methionine <=> Cobalt-precorrin 7 + S-Adenosyl-L-homocysteine + CO2 (R07774, EC 2.1.1.196). Catalysed by precorrin-6B C5,15-methyltransferase / cobalt-precorrin-6B C5,C15-methyltransferase: APA12_14510.
(11) Cobalt-precorrin 7 <=> Cobalt-precorrin 8. Cobalt-precorrin 7 + S-Adenosyl-L-methionine <=> Cobalt-precorrin 8 + S-Adenosyl-L-homocysteine (R07775, EC 2.1.1.289). Catalysed by precorrin-6B C5,15-methyltransferase / cobalt-precorrin-6B C5,C15-methyltransferase: APA12_14510.
(12) Cobalt-precorrin 8 <=> Cobyrinate (R05814, EC 5.4.99.60). Catalysed by precorrin-8X/cobalt-precorrin-8 methylmutase: cobH (APA12_14550).
(13) Cobyrinate <=> Cob(II)yrinate a,c diamide. Cobyrinate + 2 L-Glutamine + 2 ATP + 2 H2O <=> Cob(II)yrinate a,c diamide + 2 L-Glutamate + 2 ADP + 2 Orthophosphate (R05815, EC 6.3.5.11). Catalysed by cobyrinic acid a,c-diamide synthase: cbiA (APA12_22510).

[Cobalamin biosynthesis, aerobic, uroporphyrinogen III => precorrin 2 => cobyrinate a,c-diamide (module M00925, partly present)]
(1) Uroporphyrinogen III <=> Precorrin 2. Reaction R03194 (APA12_21940), as in step 1 of module M00924.
(2) Precorrin 2 <=> Precorrin 3A. S-Adenosyl-L-methionine + Precorrin 2 <=> S-Adenosyl-L-homocysteine + Precorrin 3A + H+ (R03948, EC 2.1.1.130). Catalysed by precorrin-2/cobalt-factor-2 C20-methyltransferase: APA12_14540.
(3) Precorrin 3A <=> Precorrin 3B. Precorrin 3A + Oxygen + NADH + H+ <=> Precorrin 3B + NAD+ + H2O (R05217, EC 1.14.13.83). Catalysed by precorrin-3B synthase: cobG (APA12_14560).
(4) Precorrin 3B <=> Precorrin 4. S-Adenosyl-L-methionine + Precorrin 3B <=> S-Adenosyl-L-homocysteine + Precorrin 4 (R05180, EC 2.1.1.131). Catalysed by precorrin-3B C17-methyltransferase / cobalt-factor III methyltransferase: APA12_14530.
(5) Precorrin 4 <=> Precorrin 5. S-Adenosyl-L-methionine + Precorrin 4 <=> S-Adenosyl-L-homocysteine + Precorrin 5 (R05181, EC 2.1.1.133). Catalysed by precorrin-4/cobalt-precorrin-4 C11-methyltransferase: APA12_14490.
(6) Precorrin 5 <=> Precorrin 6X. Reaction R05219.
(7) Precorrin 6X <=> Precorrin 6Y. Precorrin 6Y + NADP+ <=> Precorrin 6X + NADPH + H+ (R05150, EC 1.3.1.54). Catalysed by precorrin-6A/cobalt-precorrin-6A reductase: APA12_14520.
(8) Precorrin 6Y <=> Precorrin 8X. 2 S-Adenosyl-L-methionine + Precorrin 6Y <=> 2 S-Adenosyl-L-homocysteine + Precorrin 8X + CO2 (R05149, EC 2.1.1.132). Catalysed by precorrin-6B C5,15-methyltransferase / cobalt-precorrin-6B C5,C15-methyltransferase: APA12_14510.
(9) Precorrin 8X <=> Hydrogenobyrinate (R05177, EC 5.4.99.61). Catalysed by precorrin-8X/cobalt-precorrin-8 methylmutase: cobH.
(10) Hydrogenobyrinate <=> Hydrogenobyrinate a,c diamide. Hydrogenobyrinate + 2 L-Glutamine + 2 ATP + 2 H2O <=> Hydrogenobyrinate a,c diamide + 2 Orthophosphate + 2 L-Glutamate + 2 ADP (R05224, EC 6.3.5.9). Catalysed by cobyrinic acid a,c-diamide synthase: cbiA.
(11) Hydrogenobyrinate a,c diamide <=> Cob(II)yrinate a,c diamide. Hydrogenobyrinate a,c diamide + Cobalt ion + ATP + H2O <=> Cob(II)yrinate a,c diamide + Orthophosphate + ADP + H+ (R05227, EC 6.6.1.2). Catalysed by cobaltochelatase CobN: cobN (APA12_22520); cobaltochelatase CobS: cobS (APA12_11110); cobaltochelatase CobT: cobT (APA12_11100).

[Tetrahydrofolate biosynthesis, GTP => THF (module M00126, partly present)]
(1) GTP <=> Formamidopyrimidine nucleoside triphosphate. Reaction R00428 (APA12_18410), as in step 1 of module M00988.
(2) Formamidopyrimidine nucleoside triphosphate <=> 2,5-Diaminopyrimidine nucleoside triphosphate. Reaction R05046 (APA12_18410), as in step 2 of module M00988.
(3) 2,5-Diaminopyrimidine nucleoside triphosphate <=> 2,5-Diamino-6-(5'-triphosphoryl-3',4'-trihydroxy-2'-oxopentyl)-amino-4-oxopyrimidine. Reaction R05048 (APA12_18410), as in step 3 of module M00988.
(4) 2,5-Diamino-6-(5'-triphosphoryl-3',4'-trihydroxy-2'-oxopentyl)-amino-4-oxopyrimidine <=> 7,8-Dihydroneopterin 3'-triphosphate. Reaction R04639 (APA12_18410), as in step 4 of module M00988.
(5) 7,8-Dihydroneopterin 3'-triphosphate <=> Dihydroneopterin phosphate. Reaction R04638.
(6) Dihydroneopterin phosphate <=> 7,8-Dihydroneopterin. Reaction R04621.
(7) 7,8-Dihydroneopterin <=> 6-(Hydroxymethyl)-7,8-dihydropterin. 7,8-Dihydroneopterin <=> Glycolaldehyde + 6-(Hydroxymethyl)-7,8-dihydropterin (R03504, EC 4.1.2.25). Catalysed by 7,8-dihydroneopterin aldolase/epimerase/oxygenase: APA12_00560.
(8) 6-(Hydroxymethyl)-7,8-dihydropterin <=> 6-Hydroxymethyl-7,8-dihydropterin diphosphate. ATP + 6-(Hydroxymethyl)-7,8-dihydropterin <=> AMP + 6-Hydroxymethyl-7,8-dihydropterin diphosphate (R03503, EC 2.7.6.3). Catalysed by 2-amino-4-hydroxy-6-hydroxymethyldihydropteridine diphosphokinase: hppK (APA12_06430).
(9) From the product of step 7: 6-(Hydroxymethyl)-7,8-dihydropterin <=> Dihydropteroate. 6-(Hydroxymethyl)-7,8-dihydropterin + 4-Aminobenzoate <=> Dihydropteroate + H2O (R03066, EC 2.5.1.15). Catalysed by dihydropteroate synthase: APA12_26150.
(10) From the product of step 8: 6-Hydroxymethyl-7,8-dihydropterin diphosphate <=> Dihydropteroate. 6-Hydroxymethyl-7,8-dihydropterin diphosphate + 4-Aminobenzoate <=> Diphosphate + Dihydropteroate (R03067, EC 2.5.1.15). Catalysed by dihydropteroate synthase: APA12_26150.
(11) Dihydropteroate <=> Dihydrofolate. ATP + Dihydropteroate + L-Glutamate <=> ADP + Orthophosphate + Dihydrofolate (R02237, EC 6.3.2.12, 6.3.2.17). Catalysed by dihydrofolate synthase / folylpolyglutamate synthase: folC (APA12_26070).
(12) Dihydrofolate <=> Tetrahydrofolate. Reaction R00936 or R00939.

[Methionine salvage pathway (module M00034, partly present)]
(1) L-Methionine <=> S-Adenosyl-L-methionine. Orthophosphate + Diphosphate + S-Adenosyl-L-methionine <=> ATP + L-Methionine + H2O (R00177, EC 2.5.1.6). Catalysed by S-adenosylmethionine synthetase: APA12_02930.
(2) S-Adenosyl-L-methionine <=> S-Adenosylmethioninamine. S-Adenosyl-L-methionine + H+ <=> S-Adenosylmethioninamine + CO2 (R00178, EC 4.1.1.50). Catalysed by S-adenosylmethionine decarboxylase: APA12_24260.
(3) S-Adenosylmethioninamine <=> 5'-Methylthioadenosine. S-Adenosylmethioninamine + Putrescine <=> 5'-Methylthioadenosine + Spermidine (R01920, EC 2.5.1.16). Catalysed by spermidine synthase: APA12_24250.
(4) 5'-Methylthioadenosine <=> 5-Methylthio-D-ribose. 5'-Methylthioadenosine + H2O <=> Adenine + 5-Methylthio-D-ribose (R01401, EC 3.2.2.9). Catalysed by adenosylhomocysteine nucleosidase: APA12_01940.
(5) 5-Methylthio-D-ribose <=> S-Methyl-5-thio-D-ribose 1-phosphate. Reaction R04143.
* Alternative to steps 4-5: 5'-Methylthioadenosine <=> S-Methyl-5-thio-D-ribose 1-phosphate. 5'-Methylthioadenosine + Orthophosphate <=> Adenine + S-Methyl-5-thio-D-ribose 1-phosphate (R01402, EC 2.4.2.28). Catalysed by 5'-methylthioadenosine phosphorylase: APA12_08090; purine-nucleoside/S-methyl-5'-thioadenosine phosphorylase / adenosine deaminase: APA12_23010.
(6) S-Methyl-5-thio-D-ribose 1-phosphate <=> S-Methyl-5-thio-D-ribulose 1-phosphate (R04420, EC 5.3.1.23). Catalysed by methylthioribose-1-phosphate isomerase: APA12_22670.
(7) S-Methyl-5-thio-D-ribulose 1-phosphate <=> 2,3-Diketo-5-methylthiopentyl-1-phosphate. S-Methyl-5-thio-D-ribulose 1-phosphate <=> 2,3-Diketo-5-methylthiopentyl-1-phosphate + H2O (R07392, EC 4.2.1.109). Catalysed by methylthioribulose-1-phosphate dehydratase: APA12_07340.
(8) 2,3-Diketo-5-methylthiopentyl-1-phosphate <=> 2-Hydroxy-3-keto-5-methylthiopentenyl-1-phosphate. Reaction R07393.
(9) 2-Hydroxy-3-keto-5-methylthiopentenyl-1-phosphate <=> 1,2-Dihydroxy-5-(methylthio)pent-1-en-3-one. Reaction R07394.
* Alternative to steps 8-9: 2,3-Diketo-5-methylthiopentyl-1-phosphate <=> 1,2-Dihydroxy-5-(methylthio)pent-1-en-3-one. 2,3-Diketo-5-methylthiopentyl-1-phosphate + H2O <=> 1,2-Dihydroxy-5-(methylthio)pent-1-en-3-one + Orthophosphate (R07395, EC 3.1.3.77). Catalysed by enolase-phosphatase E1: APA12_07360.
(10) 1,2-Dihydroxy-5-(methylthio)pent-1-en-3-one <=> 4-Methylthio-2-oxobutanoic acid. 1,2-Dihydroxy-5-(methylthio)pent-1-en-3-one + Oxygen <=> 4-Methylthio-2-oxobutanoic acid + Formate (R07364, EC 1.13.11.54). Catalysed by 1,2-dihydroxy-3-keto-5-methylthiopentene dioxygenase: APA12_07350.
(11) 4-Methylthio-2-oxobutanoic acid => L-Methionine. Reaction R07396 or R12507.

[KDO2-lipid A biosynthesis, Raetz pathway, LpxL-LpxM type (module M00060, partly present)]
(1) UDP-N-acetyl-alpha-D-glucosamine <=> UDP-3-O-(3-hydroxytetradecanoyl)-N-acetylglucosamine. (3R)-3-Hydroxytetradecanoyl-[acyl-carrier protein] + UDP-N-acetyl-alpha-D-glucosamine <=> Acyl-carrier protein + UDP-3-O-(3-hydroxytetradecanoyl)-N-acetylglucosamine (R04567, EC 2.3.1.129). Catalysed by UDP-N-acetylglucosamine acyltransferase: APA12_06600.
(2) UDP-3-O-(3-hydroxytetradecanoyl)-N-acetylglucosamine <=> UDP-3-O-(3-hydroxytetradecanoyl)-D-glucosamine. UDP-3-O-(3-hydroxytetradecanoyl)-N-acetylglucosamine + H2O <=> UDP-3-O-(3-hydroxytetradecanoyl)-D-glucosamine + Acetate (R04587, EC 3.5.1.108). Catalysed by UDP-3-O-[3-hydroxymyristoyl] N-acetylglucosamine deacetylase: APA12_19060.
(3) UDP-3-O-(3-hydroxytetradecanoyl)-D-glucosamine <=> UDP-2,3-bis(3-hydroxytetradecanoyl)glucosamine. UDP-3-O-(3-hydroxytetradecanoyl)-D-glucosamine + (3R)-3-Hydroxytetradecanoyl-[acyl-carrier protein] <=> UDP-2,3-bis(3-hydroxytetradecanoyl)glucosamine + Acyl-carrier protein (R04550, EC 2.3.1.191). Catalysed by UDP-3-O-[3-hydroxymyristoyl] glucosamine N-acyltransferase: APA12_06580.
(4) UDP-2,3-bis(3-hydroxytetradecanoyl)glucosamine <=> Lipid X. UDP-2,3-bis(3-hydroxytetradecanoyl)glucosamine + H2O <=> UMP + Lipid X (R04549, EC 3.6.1.54). Catalysed by UDP-2,3-diacylglucosamine hydrolase: APA12_06610.
(5) UDP-2,3-bis(3-hydroxytetradecanoyl)glucosamine + Lipid X <=> Lipid A disaccharide. UDP-2,3-bis(3-hydroxytetradecanoyl)glucosamine + Lipid X <=> UDP + Lipid A disaccharide (R04606, EC 2.4.1.182). Catalysed by lipid-A-disaccharide synthase: APA12_17390.
(6) Lipid A disaccharide <=> 2,3,2'3'-Tetrakis(3-hydroxytetradecanoyl)-D-glucosaminyl-1,6-beta-D-glucosamine 1,4'-bisphosphate. ATP + Lipid A disaccharide <=> ADP + 2,3,2'3'-Tetrakis(3-hydroxytetradecanoyl)-D-glucosaminyl-1,6-beta-D-glucosamine 1,4'-bisphosphate (R04657, EC 2.7.1.130). Catalysed by tetraacyldisaccharide 4'-kinase: APA12_11680.
(7) 2,3,2'3'-Tetrakis(3-hydroxytetradecanoyl)-D-glucosaminyl-1,6-beta-D-glucosamine 1,4'-bisphosphate <=> 3-Deoxy-D-manno-octulosonyl-lipid IV(A). 2,3,2'3'-Tetrakis(3-hydroxytetradecanoyl)-D-glucosaminyl-1,6-beta-D-glucosamine 1,4'-bisphosphate + CMP-3-deoxy-D-manno-octulosonate <=> 3-Deoxy-D-manno-octulosonyl-lipid IV(A) + CMP (R04658, EC 2.4.99.12). Catalysed by 3-deoxy-D-manno-octulosonic-acid transferase: APA12_11670.
(8) 3-Deoxy-D-manno-octulosonyl-lipid IV(A) <=> KDO2-lipid IVA. 3-Deoxy-D-manno-octulosonyl-lipid IV(A) + CMP-3-deoxy-D-manno-octulosonate <=> KDO2-lipid IVA + CMP (R05074, EC 2.4.99.13). Catalysed by 3-deoxy-D-manno-octulosonic-acid transferase: APA12_11670.
(9) KDO2-lipid IVA <=> Lauroyl-KDO2-lipid IV(A). Dodecanoyl-[acyl-carrier protein] + KDO2-lipid IVA <=> Lauroyl-KDO2-lipid IV(A) + Acyl-carrier protein (R05146, EC 2.3.1.241). Catalysed by Kdo2-lipid IVA lauroyltransferase/acyltransferase: APA12_11690.
(10) Lauroyl-KDO2-lipid IV(A) <=> KDO2-lipid A. Reaction R05075.

[Methionine biosynthesis, aspartate => homoserine => methionine (module M00017, partly present)]
(1) L-Aspartate <=> 4-Phospho-L-aspartate. Reaction R00480 (APA12_11270), as in step 1 of module M00016.
(2) 4-Phospho-L-aspartate <=> L-Aspartate 4-semialdehyde. Reaction R02291 (APA12_00300), as in step 2 of module M00016.
(3) L-Aspartate 4-semialdehyde <=> L-Homoserine. Reaction R01773 (APA12_21340), as in step 3 of module M00018. Alternatively: Reaction R01775 (APA12_21340), as in step 3 of module M00018.
(4) L-Homoserine <=> O-Succinyl-L-homoserine. Succinyl-CoA + L-Homoserine <=> CoA + O-Succinyl-L-homoserine (R01777, EC 2.3.1.46). Catalysed by homoserine O-acetyltransferase/O-succinyltransferase: APA12_06370.
(5) O-Succinyl-L-homoserine <=> L-Cystathionine. Reaction R03260.
(6) From the product of step 3: L-Homoserine <=> O-Phospho-L-homoserine. Reaction R01771 (APA12_19760), as in step 4 of module M00018.
(7) O-Phospho-L-homoserine <=> L-Cystathionine. Reaction R13363.
(8) L-Cystathionine <=> L-Homocysteine. L-Cystathionine + H2O <=> L-Homocysteine + Ammonia + Pyruvate (R01286, EC 4.4.1.13). Catalysed by cysteine-S-conjugate beta-lyase: APA12_11930.
(9) L-Homocysteine <=> L-Methionine. 5-Methyltetrahydrofolate + L-Homocysteine <=> Tetrahydrofolate + L-Methionine (R00946, EC 2.1.1.13). Catalysed by 5-methyltetrahydrofolate--homocysteine methyltransferase: APA12_24490. Alternatively: 5-Methyltetrahydropteroyltri-L-glutamate + L-Homocysteine <=> Tetrahydropteroyltri-L-glutamate + L-Methionine (R04405, EC 2.1.1.14). Catalysed by 5-methyltetrahydropteroyltriglutamate--homocysteine methyltransferase: APA12_42270.

[Heme biosynthesis, plants and bacteria, glutamate => heme (module M00121, partly present)]
(1) L-Glutamate <=> L-Glutamyl-tRNA(Glu). tRNA(Glu) + L-Glutamate + ATP <=> L-Glutamyl-tRNA(Glu) + Diphosphate + AMP (R05578, EC 6.1.1.17). Catalysed by glutamyl-tRNA synthetase: APA12_07620, APA12_19180.
(2) L-Glutamyl-tRNA(Glu) <=> (S)-4-Amino-5-oxopentanoate. Reaction R04109.
(3) (S)-4-Amino-5-oxopentanoate <=> 5-Aminolevulinate. Reaction R02272.
(4) 5-Aminolevulinate <=> Porphobilinogen. 2 5-Aminolevulinate <=> Porphobilinogen + 2 H2O (R00036, EC 4.2.1.24). Catalysed by porphobilinogen synthase: APA12_19380.
(5) Porphobilinogen <=> Hydroxymethylbilane. 4 Porphobilinogen + H2O <=> Hydroxymethylbilane + 4 Ammonia (R00084, EC 2.5.1.61). Catalysed by hydroxymethylbilane synthase: APA12_07970.
(6) Hydroxymethylbilane <=> Uroporphyrinogen III. Hydroxymethylbilane <=> Uroporphyrinogen III + H2O (R03165, EC 4.2.1.75). Catalysed by uroporphyrinogen-III synthase: APA12_07980.
(7) Uroporphyrinogen III <=> Coproporphyrinogen III. Uroporphyrinogen III <=> Coproporphyrinogen III + 4 CO2 (R03197, EC 4.1.1.37). Catalysed by uroporphyrinogen decarboxylase: APA12_26790.
(8) Coproporphyrinogen III <=> Protoporphyrinogen IX. Coproporphyrinogen III + Oxygen <=> Protoporphyrinogen IX + 2 CO2 + 2 H2O (R03220, EC 1.3.3.3). Catalysed by coproporphyrinogen III oxidase: APA12_08060. Alternatively: Coproporphyrinogen III + 2 S-Adenosyl-L-methionine <=> Protoporphyrinogen IX + 2 CO2 + 2 L-Methionine + 2 5'-Deoxyadenosine (R06895, EC 1.3.98.3). Catalysed by oxygen-independent coproporphyrinogen III oxidase: APA12_25630.
(9) Protoporphyrinogen IX <=> Protoporphyrin. Protoporphyrinogen IX + 3 Acceptor <=> Protoporphyrin + 3 Reduced acceptor (R12605, EC 1.3.99.-). Catalysed by protoporphyrinogen IX oxidase: APA12_26770.
(10) Protoporphyrin <=> Heme. Protoporphyrin + Fe2+ <=> Heme + 2 H+ (R00310, EC 4.98.1.1). Catalysed by protoporphyrin/coproporphyrin ferrochelatase: APA12_25420.

[Riboflavin biosynthesis, plants and bacteria, GTP => riboflavin/FMN/FAD (module M00125, partly present)]
(1) GTP <=> 2,5-Diamino-6-(5-phospho-D-ribosylamino)pyrimidin-4(3H)-one. GTP + 4 H2O <=> Formate + 2,5-Diamino-6-(5-phospho-D-ribosylamino)pyrimidin-4(3H)-one + 2 Orthophosphate (R00425, EC 3.5.4.25). Catalysed by 3,4-dihydroxy 2-butanone 4-phosphate synthase / GTP cyclohydrolase II: APA12_18560.
(2) 2,5-Diamino-6-(5-phospho-D-ribosylamino)pyrimidin-4(3H)-one <=> 5-Amino-6-(5'-phosphoribosylamino)uracil. 2,5-Diamino-6-(5-phospho-D-ribosylamino)pyrimidin-4(3H)-one + H2O <=> 5-Amino-6-(5'-phosphoribosylamino)uracil + Ammonia (R03459, EC 3.5.4.26). Catalysed by diaminohydroxyphosphoribosylaminopyrimidine deaminase / 5-amino-6-(5-phosphoribosylamino)uracil reductase: ribD (APA12_18580).
(3) 5-Amino-6-(5'-phosphoribosylamino)uracil <=> 5-Amino-6-(5'-phospho-D-ribitylamino)uracil. 5-Amino-6-(5'-phospho-D-ribitylamino)uracil + NADP+ <=> 5-Amino-6-(5'-phosphoribosylamino)uracil + NADPH + H+ (R03458, EC 1.1.1.193). Catalysed by diaminohydroxyphosphoribosylaminopyrimidine deaminase / 5-amino-6-(5-phosphoribosylamino)uracil reductase: ribD.
(4) 5-Amino-6-(5'-phospho-D-ribitylamino)uracil <=> 5-Amino-6-(1-D-ribitylamino)uracil. Reaction R07280.
(5) New starting compound: D-Ribulose 5-phosphate <=> L-3,4-Dihydroxybutan-2-one 4-phosphate. D-Ribulose 5-phosphate <=> L-3,4-Dihydroxybutan-2-one 4-phosphate + Formate (R07281, EC 4.1.99.12). Catalysed by 3,4-dihydroxy 2-butanone 4-phosphate synthase / GTP cyclohydrolase II: APA12_18560.
(6) 5-Amino-6-(1-D-ribitylamino)uracil + L-3,4-Dihydroxybutan-2-one 4-phosphate <=> 6,7-Dimethyl-8-(D-ribityl)lumazine. 5-Amino-6-(1-D-ribitylamino)uracil + L-3,4-Dihydroxybutan-2-one 4-phosphate <=> 6,7-Dimethyl-8-(D-ribityl)lumazine + 2 H2O + Orthophosphate (R04457, EC 2.5.1.78). Catalysed by 6,7-dimethyl-8-ribityllumazine synthase: APA12_18550.
(7) 6,7-Dimethyl-8-(D-ribityl)lumazine <=> Riboflavin. 2 6,7-Dimethyl-8-(D-ribityl)lumazine <=> Riboflavin + 5-Amino-6-(1-D-ribitylamino)uracil (R00066, EC 2.5.1.9). Catalysed by riboflavin synthase: APA12_18570.
(8) Riboflavin <=> FMN. ATP + Riboflavin <=> ADP + FMN (R00549, EC 2.7.1.26). Catalysed by riboflavin kinase / FMN adenylyltransferase: ribF (APA12_07370).
(9) FMN <=> FAD. ATP + FMN <=> Diphosphate + FAD (R00161, EC 2.7.7.2). Catalysed by riboflavin kinase / FMN adenylyltransferase: ribF.

[C5 isoprenoid biosynthesis, non-mevalonate pathway (module M00096, partly present)]
(1) D-Glyceraldehyde 3-phosphate + Pyruvate <=> 1-Deoxy-D-xylulose 5-phosphate. Pyruvate + D-Glyceraldehyde 3-phosphate <=> 1-Deoxy-D-xylulose 5-phosphate + CO2 (R05636, EC 2.2.1.7). Catalysed by 1-deoxy-D-xylulose-5-phosphate synthase: APA12_03970, APA12_14940.
(2) 1-Deoxy-D-xylulose 5-phosphate <=> 2-C-Methyl-D-erythritol 4-phosphate. 2-C-Methyl-D-erythritol 4-phosphate + NADP+ <=> 1-Deoxy-D-xylulose 5-phosphate + NADPH + H+ (R05688, EC 1.1.1.267). Catalysed by 1-deoxy-D-xylulose-5-phosphate reductoisomerase: APA12_06540.
(3) 2-C-Methyl-D-erythritol 4-phosphate <=> 4-(Cytidine 5'-diphospho)-2-C-methyl-D-erythritol. 2-C-Methyl-D-erythritol 4-phosphate + CTP <=> 4-(Cytidine 5'-diphospho)-2-C-methyl-D-erythritol + Diphosphate (R05633, EC 2.7.7.60). Catalysed by 2-C-methyl-D-erythritol 4-phosphate cytidylyltransferase / 2-C-methyl-D-erythritol 2,4-cyclodiphosphate synthase: ispDF (APA12_17540).
(4) 4-(Cytidine 5'-diphospho)-2-C-methyl-D-erythritol <=> 2-Phospho-4-(cytidine 5'-diphospho)-2-C-methyl-D-erythritol. 4-(Cytidine 5'-diphospho)-2-C-methyl-D-erythritol + ATP <=> 2-Phospho-4-(cytidine 5'-diphospho)-2-C-methyl-D-erythritol + ADP (R05634, EC 2.7.1.148). Catalysed by 4-diphosphocytidyl-2-C-methyl-D-erythritol kinase: APA12_04030.
(5) 2-Phospho-4-(cytidine 5'-diphospho)-2-C-methyl-D-erythritol <=> 2-C-Methyl-D-erythritol 2,4-cyclodiphosphate. 2-Phospho-4-(cytidine 5'-diphospho)-2-C-methyl-D-erythritol <=> 2-C-Methyl-D-erythritol 2,4-cyclodiphosphate + CMP (R05637, EC 4.6.1.12). Catalysed by 2-C-methyl-D-erythritol 4-phosphate cytidylyltransferase / 2-C-methyl-D-erythritol 2,4-cyclodiphosphate synthase: ispDF.
